1309.182 (emmamglass/ProbioticsAndWomensHealth): Biosynthesis of unsaturated fatty acids
Organism: Streptococcus mutans
11 reactions and 4 genes.
The model file names no subsystems; reactions are grouped by the subsystem or pathway that their identifiers have in BiGG, VMH, KEGG or MetaCyc, so a group may be only a fragment of its pathway.
Gene identifiers with a prefix, such as mro:MROS_1987, appear to be sequence matches in KEGG and can belong to other species.

- 3-Oxostearoyl-CoA + NADPH + H+ ⇌ 3-Hydroxystearoyl-CoA + NADP in the cytosol. rxn07573 (EC 1.1.1.-), encoded by mro:MROS_1987 or smj:SMULJ23_0398 or dwd:DSCW_59070.
- (5Z,8Z,11Z,14Z,17Z)-Icosapentaenoyl-CoA + H2O → Eicosapentaenoic acid + CoA + H+ in the cytosol. rxn11714 (EC 3.1.2.2), encoded by rst:ATY39_10555.
- 8,11,14-Icosatrienoyl-CoA + H2O → 8,11,14-Icosatrienoate + CoA + H+ in the cytosol. rxn11717 (EC 3.1.2.2), encoded by rst:ATY39_10555.
- Icosanoyl-CoA + H2O → Arachidic acid + CoA + H+ in the cytosol. Arachidoyl-Coa Hydrolase (EC 3.1.2.2), encoded by rst:ATY39_10555.
- Oleoyl-CoA + H2O → Oleate + CoA + H+ in the cytosol. Oleoyl-CoA hydrolase (EC 3.1.2.-, 3.1.2.2), encoded by rst:ATY39_10555.
- alpha-Linolenoyl-CoA + H2O → Linolenate + CoA + H+ in the cytosol. rxn11713 (EC 3.1.2.2), encoded by rst:ATY39_10555.
- strcoa + H2O → ocdca + CoA + H+ in the cytosol. Stearoyl-CoA hydrolase (EC 3.1.2.2), encoded by rst:ATY39_10555.
- (4Z,7Z,10Z,13Z,16Z,19Z)-Docosahexaenoyl-CoA + H2O → Docosahexaenoic acid + CoA + H+ in the cytosol. rxn11715 (EC 3.1.2.2), encoded by rst:ATY39_10555.
- Linoleoyl-CoA + H2O → Linoleate + CoA + H+ in the cytosol. LINOLEOYL-RXN (EC 3.1.2.-, 3.1.2.2), encoded by rst:ATY39_10555.
- gamma-Linolenoyl-CoA + H2O → Gamolenic acid + CoA + H+ in the cytosol. rxn11716 (EC 3.1.2.2), encoded by rst:ATY39_10555.
- Arachidonyl-CoA + H2O → Arachidonate + CoA + H+ in the cytosol. R08183 (EC 3.1.2.2), encoded by rst:ATY39_10555.